Nucleotide Salvage Pathway in Saccharomyces cerevisiae
Subsystem of Lahtvee2016 - Automatically generated model for S. cerevisiae - etoh40_2 (BioModels MODEL1511100004), a genome-scale metabolic model of Saccharomyces cerevisiae. It holds 8 reactions.

1. nucleoside-diphosphatase (GDP)
   GDP + H2O -> GMP + phosphate  (cytosol)

2. 5'-nucleotidase (IMP)
   IMP + H2O -> inosine + phosphate  (cytosol)

3. 5'-nucleotidase (UMP)
   UMP + H2O -> uridine + phosphate  (cytosol)

4. 5'-nucleotidase (CMP)
   CMP + H2O -> cytidine + phosphate  (cytosol)

5. ribonucleoside-triphosphate reductase (ATP)
   ATP + reduced thioredoxin -> dATP + H2O + oxidized thioredoxin  (cytosol)

6. ribonucleoside-triphosphate reductase (GTP)
   GTP + reduced thioredoxin <-> dGTP + H2O + oxidized thioredoxin  (cytosol)

7. ribonucleoside-triphosphate reductase (CTP)
   CTP + reduced thioredoxin <-> dCTP + H2O + oxidized thioredoxin  (cytosol)

8. ribonucleoside-triphosphate reductase (UTP)
   dUTP + H2O + oxidized thioredoxin -> UTP + reduced thioredoxin  (cytosol)